AGORA2 Streptococcus mitis 13 39: Squalene and cholesterol synthesis
Organism: Streptococcus mitis 13 39
6 reactions and 11 genes.

reaction | equation | compartment | EC | gene rule | PMID
FDPDPL: (2E,6E)-farnesyl-diphosphate diphosphate-lyase(alpha-farnesene-forming) | Farnesyl diphosphate <-> alpha-Farnesene + Diphosphate | cytosol | - | D065_RS13550 or WP_004259785.1 | -
HMGCOARxi: Hydroxymethylglutaryl CoA reductase (ir) | 2 H+ + Hydroxymethylglutaryl-CoA + 2 NADH -> CoA + (R)-mevalonate + 2 NAD+ | cytosol | 1.1.1.88 | D065_RS15515 | -
MEVK1c: Mevalonate Kinase (ATP) Cytosol | ATP + (R)-mevalonate -> (R)-5-phosphonatomevalonate(3-) + ADP + H+ | cytosol | - | WP_000164309.1 or D065_RS15540 | -
PMEVKc: Phosphomevalonate Kinase, Cytosol | (R)-5-phosphonatomevalonate(3-) + ATP -> (R)-5-Diphosphomevalonate + ADP | cytosol | - | D065_RS21400 or WP_004263241.1 | -
DPMVDc: Diphosphomevalonate Decarboxylase, Cytosol | (R)-5-Diphosphomevalonate + ATP -> ADP + CO2 + Isopentenyl diphosphate + phosphate | cytosol | - | WP_004263237.1 or D065_RS21395 | -
HMGCOAS: Hydroxymethylglutaryl CoA synthase | CoA + H+ + Hydroxymethylglutaryl-CoA <-> Acetoacetyl-CoA + Acetyl-CoA + H2O | cytosol | 2.3.3.10 | D065_RS15510 or WP_004260875.1 | -

Genes: WP_004263237.1, D065_RS21395, D065_RS13550, WP_004259785.1, D065_RS15515, D065_RS15510, WP_004260875.1, WP_000164309.1, D065_RS15540, D065_RS21400, WP_004263241.1